One subsystem of Path2Models BMID000000141197, a genome-scale metabolic model of Asticcacaulis excentricus (strain ATCC 15261 / DSM 4724 / VKM B-1370 / CB 48): 44 reactions and 19 genes.
The model assigns no subsystems; reactions are grouped by the KEGG pathway of their KEGG reaction, so a group may be only a fragment of its pathway. Arrows are two-way because the pipeline did not curate directions.

reaction | equation | compartment | EC | gene rule | PMID
R07765 | H(+) + NADH(2-) + (2E)-Octadecenoyl-[acp] <=> Octadecanoyl-[acyl-carrier protein] + NAD(+) | intracellular | 1.3.1.93 | Astex_0783 | -
Hexadecanoyl-[acyl-carrier protein]:malonyl-CoA C-acyltransferase(decarboxylating, oxoacyl- and enoyl-reducing) | H(+) + NADH(2-) + trans-Hexadec-2-enoyl-[acp] <=> NAD(+) + palmitoyl-[acyl-carrier protein] | intracellular | 1.3.1.9, 2.3.1.86 | Astex_0783 | -
R07762 | CO(2) + 3-Oxostearoyl-[acp] + holo-[acyl-carrier protein] <=> carboxyacetyl-[acyl-carrier protein] + palmitoyl-[acyl-carrier protein] | intracellular | 2.3.1.179, 2.3.1.199, 2.3.1.41 | Astex_2790 or Astex_0782 | -
Hexadecanoyl-[acyl-carrier protein:malonyl-CoA C-acyltransferase(decarboxylating, oxoacyl- and enoyl-reducing and thioester-hydrolysing) | H(+) + trans-Hexadec-2-enoyl-[acp] + NADPH <=> NADP(+) + palmitoyl-[acyl-carrier protein] | intracellular | 1.3.1.10, 2.3.1.85 | Astex_0783 | -
R07763 | H(+) + 3-Oxostearoyl-[acp] + NADPH <=> 3-Hydroxyoctadecanoyl-[acp] + NADP(+) | intracellular | 1.1.1.100 | Astex_1931 or Astex_2137 or Astex_2142 or Astex_2788 | -
R07764 | H2O + (2E)-Octadecenoyl-[acp] <=> 3-Hydroxyoctadecanoyl-[acp] | intracellular | 4.2.1.134 | Astex_2854 | -
(3R)-3-Hydroxypalmitoyl-[acyl-carrier-protein]:NADP+ oxidoreductase | H(+) + 3-oxopalmitoyl-[acyl-carrier protein] + NADPH <=> (3R)-3-Hydroxypalmitoyl-[acyl-carrier protein] + NADP(+) | intracellular | 1.1.1.100, 2.3.1.85, 2.3.1.86 | Astex_1931 or Astex_2137 or Astex_2142 or Astex_2788 | -
(3R)-3-Hydroxypalmitoyl-[acyl-carrier-protein] hydro-lyase | H2O + trans-Hexadec-2-enoyl-[acp] <=> (3R)-3-Hydroxypalmitoyl-[acyl-carrier protein] | intracellular | 2.3.1.85, 2.3.1.86, 4.2.1.59, 4.2.1.61 | Astex_0781 or Astex_2854 | -
(3R)-3-Hydroxytetradecanoyl-[acyl-carrier-protein]:NADP+ oxidoreductase | H(+) + 3-Oxotetradecanoyl-[acp] + NADPH <=> (3R)-3-Hydroxytetradecanoyl-[acyl-carrier protein] + NADP(+) | intracellular | 1.1.1.100, 2.3.1.85, 2.3.1.86 | Astex_1931 or Astex_2137 or Astex_2142 or Astex_2788 | -
(3R)-3-Hydroxypalmitoyl-[acyl-carrier-protein] hydro-lyase | H2O + trans-Tetradec-2-enoyl-[acp] <=> (3R)-3-Hydroxytetradecanoyl-[acyl-carrier protein] | intracellular | 2.3.1.85, 2.3.1.86, 4.2.1.59, 4.2.1.61 | Astex_0781 or Astex_2854 | -
(3R)-3-Hydroxydodecanoyl-[acyl-carrier-protein]:NADP+ oxidoreductase | H(+) + 3-Oxododecanoyl-[acp] + NADPH <=> (R)-3-Hydroxydodecanoyl-[acp] + NADP(+) | intracellular | 1.1.1.100, 2.3.1.85, 2.3.1.86 | Astex_1931 or Astex_2137 or Astex_2142 or Astex_2788 | -
(3R)-3-Hydroxybutanoyl-[acyl-carrier-protein] hydro-lyase | H2O + trans-Dodec-2-enoyl-[acp] <=> (R)-3-Hydroxydodecanoyl-[acp] | intracellular | 2.3.1.85, 2.3.1.86, 4.2.1.58, 4.2.1.59, 4.2.1.60, 4.2.1.61 | Astex_0781 or Astex_2854 | -
(3R)-3-Hydroxydecanoyl-[acyl-carrier-protein]:NADP+ oxidoreductase | H(+) + 3-Oxodecanoyl-[acp] + NADPH <=> (3R)-3-Hydroxydecanoyl-[acyl-carrier protein] + NADP(+) | intracellular | 1.1.1.100, 2.3.1.85, 2.3.1.86 | Astex_1931 or Astex_2137 or Astex_2142 or Astex_2788 | -
(3R)-3-Hydroxybutanoyl-[acyl-carrier-protein] hydro-lyase | H2O + trans-Dec-2-enoyl-[acp] <=> (3R)-3-Hydroxydecanoyl-[acyl-carrier protein] | intracellular | 2.3.1.85, 2.3.1.86, 4.2.1.58, 4.2.1.59, 4.2.1.60, 4.2.1.61 | Astex_0781 or Astex_2854 | -
(3R)-3-Hydroxyoctanoyl-[acyl-carrier-protein]:NADP+ oxidoreductase | H(+) + 3-Oxooctanoyl-[acp] + NADPH <=> (3R)-3-Hydroxyoctanoyl-[acyl-carrier protein] + NADP(+) | intracellular | 1.1.1.100, 2.3.1.85, 2.3.1.86 | Astex_1931 or Astex_2137 or Astex_2142 or Astex_2788 | -
(3R)-3-Hydroxybutanoyl-[acyl-carrier-protein] hydro-lyase | H2O + trans-Oct-2-enoyl-[acp] <=> (3R)-3-Hydroxyoctanoyl-[acyl-carrier protein] | intracellular | 2.3.1.85, 2.3.1.86, 4.2.1.58, 4.2.1.59, 4.2.1.61 | Astex_0781 or Astex_2854 | -
(3R)-3-Hydroxyhexanoyl-[acyl-carrier-protein]:NADP+ oxidoreductase | H(+) + 3-Oxohexanoyl-[acp] + NADPH <=> (R)-3-Hydroxyhexanoyl-[acp] + NADP(+) | intracellular | 1.1.1.100, 2.3.1.85, 2.3.1.86 | Astex_1931 or Astex_2137 or Astex_2142 or Astex_2788 | -
(3R)-3-Hydroxybutanoyl-[acyl-carrier-protein] hydro-lyase | H2O + trans-Hex-2-enoyl-[acp] <=> (R)-3-Hydroxyhexanoyl-[acp] | intracellular | 2.3.1.85, 2.3.1.86, 4.2.1.58, 4.2.1.59 | Astex_0781 or Astex_2854 | -
(3R)-3-Hydroxybutanoyl-[acyl-carrier protein]:NADP+ oxidoreductase | H(+) + acetoacetyl-[acyl-carrier protein] + NADPH <=> NADP(+) + (3R)-3-Hydroxybutanoyl-[acyl-carrier protein] | intracellular | 1.1.1.100, 2.3.1.85, 2.3.1.86 | Astex_1931 or Astex_2137 or Astex_2142 or Astex_2788 | -
(3R)-3-Hydroxybutanoyl-[acyl-carrier-protein] hydro-lyase | H2O + But-2-enoyl-[acyl-carrier protein] <=> (3R)-3-Hydroxybutanoyl-[acyl-carrier protein] | intracellular | 4.2.1.58, 4.2.1.59 | Astex_0781 or Astex_2854 | -
Tetradecanoyl-[acyl-carrier protein]:malonyl-CoA C-acyltransferase(decarboxylating, oxoacyl- and enoyl-reducing and thioester-hydrolysing) | H(+) + trans-Tetradec-2-enoyl-[acp] + NADPH <=> NADP(+) + myristoyl-[acyl-carrier protein] | intracellular | 1.3.1.10, 2.3.1.85 | Astex_0783 | -
Tetradecanoyl-[acyl-carrier protein]:malonyl-[acyl-carrier-protein] C-acyltransferase (decarboxylating) | CO(2) + 3-oxopalmitoyl-[acyl-carrier protein] + holo-[acyl-carrier protein] <=> carboxyacetyl-[acyl-carrier protein] + myristoyl-[acyl-carrier protein] | intracellular | 2.3.1.179, 2.3.1.180, 2.3.1.41, 2.3.1.85, 2.3.1.86 | Astex_2790 or Astex_0782 | -
Acyl-[acyl-carrier-protein]:malonyl-[acyl-carrier-protein] C-acyltransferase (decarboxylating) | acetyl-[acyl-carrier protein] + carboxyacetyl-[acyl-carrier protein] <=> acetoacetyl-[acyl-carrier protein] + CO(2) + holo-[acyl-carrier protein] | intracellular | 2.3.1.179, 2.3.1.180, 2.3.1.41, 2.3.1.85, 2.3.1.86 | Astex_2045 or Astex_2141 or Astex_2148 or Astex_2929 or Astex_0782 or Astex_2790 | -
acetyl-CoA:[acyl-carrier-protein] S-acetyltransferase | CoA + acetyl-[acyl-carrier protein] <=> acetyl-CoA(4-) + holo-[acyl-carrier protein] | intracellular | 2.3.1.179, 2.3.1.180, 2.3.1.38, 2.3.1.41, 2.3.1.85, 2.3.1.86 | Astex_2045 or Astex_2141 or Astex_2148 or Astex_2929 | -
dodecanoyl-[acyl-carrier-protein]:malonyl-[acyl-carrier-protein] C-acyltransferase (decarboxylating) | CO(2) + 3-Oxotetradecanoyl-[acp] + holo-[acyl-carrier protein] <=> carboxyacetyl-[acyl-carrier protein] + a dodecanoyl-[acp] | intracellular | 2.3.1.179, 2.3.1.180, 2.3.1.41, 2.3.1.85, 2.3.1.86 | Astex_2790 or Astex_0782 | -
Dodecanoyl-[acyl-carrier protein]:malonyl-CoA C-acyltransferase(decarboxylating, oxoacyl- and enoyl-reducing) | H(+) + NADH(2-) + trans-Dodec-2-enoyl-[acp] <=> a dodecanoyl-[acp] + NAD(+) | intracellular | 1.3.1.9, 2.3.1.86 | Astex_0783 | -
Dodecanoyl-[acyl-carrier protein]: malonyl-CoA C-acyltransferase(decarboxylating, oxoacyl- and enoyl-reducing and thioester-hydrolysing) | H(+) + trans-Dodec-2-enoyl-[acp] + NADPH <=> NADP(+) + a dodecanoyl-[acp] | intracellular | 1.3.1.10, 2.3.1.85 | Astex_0783 | -
Dodecanoyl-[acyl-carrier-protein] hydrolase | H2O + a dodecanoyl-[acp] <=> H(+) + laurate + holo-[acyl-carrier protein] | intracellular | 3.1.2.14, 3.1.2.21 | - | -
Decanoyl-[acyl-carrier protein]:malonyl-[acyl-carrier-protein] C-acyltransferase (decarboxylating) | CO(2) + 3-Oxododecanoyl-[acp] + holo-[acyl-carrier protein] <=> decanoyl-[acyl-carrier protein] + carboxyacetyl-[acyl-carrier protein] | intracellular | 2.3.1.179, 2.3.1.180, 2.3.1.41, 2.3.1.85, 2.3.1.86 | Astex_2790 or Astex_0782 | -
Decanoyl-[acyl-carrier protein]:malonyl-CoA C-acyltransferase(decarboxylating, oxoacyl- and enoyl-reducing) | H(+) + NADH(2-) + trans-Dec-2-enoyl-[acp] <=> decanoyl-[acyl-carrier protein] + NAD(+) | intracellular | 1.3.1.9, 2.3.1.86 | Astex_0783 | -
Decanoyl-[acyl-carrier protein]:malonyl-CoA C-acyltransferase(decarboxylating, oxoacyl- and enoyl-reducing and thioester-hydrolysing) | H(+) + trans-Dec-2-enoyl-[acp] + NADPH <=> decanoyl-[acyl-carrier protein] + NADP(+) | intracellular | 1.3.1.10, 2.3.1.85 | Astex_0783 | -
Octanoyl-[acyl-carrier protein]:malonyl-CoA C-acyltransferase(decarboxylating, oxoacyl- and enoyl-reducing and thioester-hydrolysing) | H(+) + trans-Oct-2-enoyl-[acp] + NADPH <=> NADP(+) + octanoyl-[acyl-carrier protein] | intracellular | 1.3.1.10, 2.3.1.85 | Astex_0783 | -
Hexanoyl-[acyl-carrier protein]:oxoacyl- and enoyl-reducing and thioester-hydrolysing) | H(+) + trans-Hex-2-enoyl-[acp] + NADPH <=> Hexanoyl-[acp] + NADP(+) | intracellular | 1.3.1.10, 2.3.1.85 | Astex_0783 | -
hexanoyl-[acyl-carrier protein]:malonyl-[acyl-carrier-protein] C-acyltransferase (decarboxylating) | CO(2) + 3-Oxooctanoyl-[acp] + holo-[acyl-carrier protein] <=> carboxyacetyl-[acyl-carrier protein] + Hexanoyl-[acp] | intracellular | 2.3.1.179, 2.3.1.180, 2.3.1.41, 2.3.1.85, 2.3.1.86 | Astex_2790 or Astex_0782 | -
Hexanoyl-[acyl-carrier protein]:malonyl-CoA C-acyltransferase(decarboxylating, oxoacyl- and enoyl-reducing) | H(+) + NADH(2-) + trans-Hex-2-enoyl-[acp] <=> Hexanoyl-[acp] + NAD(+) | intracellular | 1.3.1.9, 2.3.1.86 | Astex_0783 | -
Tetradecanoyl-[acyl-carrier protein]:malonyl-CoA C-acyltransferase(decarboxylating, oxoacyl- and enoyl-reducing) | H(+) + NADH(2-) + trans-Tetradec-2-enoyl-[acp] <=> myristoyl-[acyl-carrier protein] + NAD(+) | intracellular | 1.3.1.9, 2.3.1.86 | Astex_0783 | -
Octanoyl-[acyl-carrier protein]:malonyl-CoA C-acyltransferase(decarboxylating, oxoacyl- and enoyl-reducing) | H(+) + NADH(2-) + trans-Oct-2-enoyl-[acp] <=> NAD(+) + octanoyl-[acyl-carrier protein] | intracellular | 1.3.1.9, 2.3.1.86 | Astex_0783 | -
Butyryl-[acyl-carrier protein]:malonyl-CoA C-acyltransferase(decarboxylating, oxoacyl- and enoyl-reducing) | H(+) + NADH(2-) + But-2-enoyl-[acyl-carrier protein] <=> Butyryl-[acp] + NAD(+) | intracellular | 1.3.1.9, 2.3.1.86 | Astex_0783 | -
butyryl-[acyl-carrier protein]:malonyl-[acyl-carrier-protein] C-acyltransferase (decarboxylating) | CO(2) + 3-Oxohexanoyl-[acp] + holo-[acyl-carrier protein] <=> carboxyacetyl-[acyl-carrier protein] + Butyryl-[acp] | intracellular | 2.3.1.179, 2.3.1.180, 2.3.1.41, 2.3.1.85, 2.3.1.86 | Astex_2790 or Astex_0782 | -
Butyryl-[acyl-carrier protein]:malonyl-CoA C-acyltransferase(decarboxylating, oxoacyl- and enoyl-reducing and thioester-hydrolysing) | H(+) + But-2-enoyl-[acyl-carrier protein] + NADPH <=> Butyryl-[acp] + NADP(+) | intracellular | 1.3.1.10 | Astex_0783 | -
Octanoyl-[acyl-carrier protein]:malonyl-[acyl-carrier-protein] C-acyltransferase (decarboxylating) | CO(2) + 3-Oxodecanoyl-[acp] + holo-[acyl-carrier protein] <=> carboxyacetyl-[acyl-carrier protein] + octanoyl-[acyl-carrier protein] | intracellular | 2.3.1.179, 2.3.1.180, 2.3.1.41, 2.3.1.85, 2.3.1.86 | Astex_2790 or Astex_0782 | -
Malonyl-CoA:[acyl-carrier-protein] S-malonyltransferase | CoA + carboxyacetyl-[acyl-carrier protein] <=> malonyl-CoA(5-) + holo-[acyl-carrier protein] | intracellular | 2.3.1.0, 2.3.1.39, 2.3.1.85, 2.3.1.86 | Astex_2787 | -
Acetyl-CoA:carbon-dioxide ligase (ADP-forming) | H(+) + malonyl-CoA(5-) + ADP + phosphate <=> acetyl-CoA(4-) + ATP + bicarbonate | intracellular | 6.4.1.2 | Astex_2358 or Astex_3006 or Astex_3007 or Astex_3454 | -
Palmitate:CoA ligase (AMP-forming) | diphosphate(3-) + AMP + palmitoyl-CoA <=> palmitate + CoA + ATP | intracellular | 6.2.1.12, 6.2.1.3 | MetaCyc_GJ7A_3548_MONOMER | -

Genes: Astex_0783, Astex_2854, Astex_2790, Astex_0782, Astex_1931, Astex_2137, Astex_2142, Astex_2788, Astex_2045, Astex_2141, Astex_2148, Astex_2929, Astex_0781, Astex_2787, Astex_2358, Astex_3006, Astex_3007, Astex_3454, MetaCyc_GJ7A_3548_MONOMER

Subsystem: Fatty acid biosynthesis